Organism: Mus musculus
Category: Metabolite Pathway / Metabolic

## Description
A triglyceride (TG, triacylglycerol, TAG, or triacylglyceride) is an ester derived from glycerol and three fatty acids. Triglycerides are the main constituents of body fat in humans and other animals, as well as vegetable fat. They are also present in the blood to enable the bidirectional transference of adipose fat and blood glucose from the liver, and are a major component of human skin oils. (Wikipedia) De novo biosynthesis of triglycerides is also known as the phosphatidic acid pathway, and it is mainly associated with the liver and adipose tissue. All membrane-localized enzymes are coloured dark green in the image. First, dihydroxyacetone phosphate (or glycerone phosphate) from glycolysis is used by the cytosolic enzyme glycerol-3-phosphate dehydrogenase [NAD(+)] to synthesize sn-glycerol 3-phosphate. Second, the mitochondrial outer membrane enzyme glycerol-3-phosphate acyltransferase esterifies an acyl-group to the sn-1 position of sn-glycerol 3-phosphate to form 1-acyl-sn-glycerol 3-phosphate (lysophosphatidic acid or LPA). The next three steps are localized to the endoplasmic reticulum membrane. The enzyme 1-acyl-sn-glycerol-3-phosphate acyltransferase converts LPA into phosphatidic acid (1,2-diacyl-sn-glycerol 3-phosphate) by esterifying an acyl-group to the sn-2 position of the glycerol backbone. Next, magnesium-dependent phosphatidate phosphatase catalyzes the conversion of phosphatidic acid into diacylglycerol. Last, the enzyme diacylglycerol O-acyltransferase synthesizes triacylglycerol from diacylglycerol and a fatty acyl-CoA.

## Reactions among these elements
1. Dihydroxyacetone phosphate + NADH => Glycerol 3-phosphate + NAD; enzyme: Glycerol-3-phosphate dehydrogenase [NAD(+)], cytoplasmic (Gpd1)
2. Isotetracosanoyl-CoA + Glycerol 3-phosphate => Coenzyme A + LysoPA(i-24:0/0:0); enzyme: Glycerol-3-phosphate acyltransferase (Gpam)
3. LysoPA(i-24:0/0:0) + Isoeicosanoyl-CoA => Coenzyme A + PA(i-24:0/i-20:0); enzyme: 1-Acyl-sn-glycerol-3-phosphate acyltransferase
4. PA(i-24:0/i-20:0) + Water => DG(i-24:0/i-20:0/0:0) + Phosphate; enzyme: Phosphatidate phosphatase
5. DG(i-24:0/i-20:0/0:0) + Tridecanoyl-CoA => TG(i-24:0/i-20:0/13:0) + Coenzyme A; enzyme: Diacylglycerol O-acyltransferase

## Proteins
Glycerol-3-phosphate dehydrogenase [NAD(+)], cytoplasmic (Gpd1, P13707)

## Metabolites
Coenzyme A; DG(i-24:0/i-20:0/0:0); Dihydroxyacetone phosphate; Glycerol 3-phosphate; Hydrogen Ion; Isoeicosanoyl-CoA; Isotetracosanoyl-CoA; LysoPA(i-24:0/0:0); NAD; NADH; PA(i-24:0/i-20:0); Phosphate; TG(i-24:0/i-20:0/13:0); Tridecanoyl-CoA; Water

## References
PMID 3027100, PMID 3755721, PMID 3015943, PMID 1721057, PMID 16682971, PMID 16141072, PMID 9299423, PMID 14656967, PMID 15367102, PMID 11792863, PMID 11138012, PMID 9789033

Pathway: De Novo Triacylglycerol Biosynthesis TG(i-24:0/i-20:0/13:0) (SMP0150031)